Path2Models BMID000000141512: Steroid degradation
Organism: Sphingopyxis alaskensis (strain DSM 13593 / LMG 18877 / RB2256)
10 reactions and 3 genes.
The model assigns no subsystems; reactions are grouped by the KEGG pathway of their KEGG reaction, so a group may be only a fragment of its pathway. Arrows are two-way because the pipeline did not curate directions.

- H2O + 3-Hydroxy-5,9,17-trioxo-4,5:9,10-disecoandrosta-1(10),2-dien-4-oate <=> H(+) + 2-Hydroxy-cis-hex-2,4-dienoate + 9,17-dioxo-1,2,3,4,10,19-hexanorandrostan-5-oate in the intracellular. 4,5:9,10-diseco-3-hydroxy-5,9,17-trioxoandrosta-1(10),2-diene-4-oate hydrolase ( (2Z,4Z)-2-hydroxyhexa-2,4-dienoate-forming) (EC 3.7.1.17), no gene assigned. KEGG R09883.
- H(+) + 3-Hydroxy-5,9,17-trioxo-4,5:9,10-disecoandrosta-1(10),2-dien-4-oate <=> 3,4-dihydroxy-9,10-secoandrosta-1,3,5(10)-triene-9,17-dione + dioxygen in the intracellular. 3,4-Dihydroxy-9,10-secoandrosta-1,3,5(10)-triene-9,17-dione:oxygen 4,5-oxidoreductase (decyclizing) (EC 1.13.11.25), no gene assigned. KEGG R04597.
- H(+) + H2O + 3,4-dihydroxy-9,10-secoandrosta-1,3,5(10)-triene-9,17-dione + flavin mononucleotide <=> FMNH2 + dioxygen + 3-hydroxy-9,10-secoandrosta-1,3,5(10)-triene-9,17-dione in the intracellular. 3-hydroxy-9,10-secoandrosta-1,3,5(10)-triene-9,17-dione,FMNH2:oxygen oxidoreductase (EC 1.14.14.12), no gene assigned. KEGG R09819.
- 3-hydroxy-9,10-secoandrosta-1,3,5(10)-triene-9,17-dione <=> 9alpha-hydroxyandrosta-1,4-diene-3,17-dione in the intracellular. R09885, no gene assigned. KEGG R09885.
- H2O + 9alpha-hydroxyandrosta-1,4-diene-3,17-dione + NAD(+) <=> H(+) + NADH(2-) + androsta-1,4-diene-3,17-dione + dioxygen in the intracellular. androsta-1,4-diene-3,17-dione,NADH:oxygen oxidoreductase (9alpha-hydroxylating) (EC 1.14.13.142), encoded by MetaCyc_GHHY_2502_MONOMER. KEGG R09860.
- androstenedione + an oxidized electron acceptor <=> AH2 + androsta-1,4-diene-3,17-dione in the intracellular. androstenedione:acceptor Delta1-oxidoreductase (EC 1.3.99.4), no gene assigned. KEGG R09884.
- 5alpha-androstane-3,17-dione + an oxidized electron acceptor <=> androstenedione + AH2 in the intracellular. 3-Oxo-5alpha-steroid:(acceptor) delta4-oxidoreductase (EC 1.3.99.5), no gene assigned. KEGG R01834.
- H(+) + androstenedione + NADPH <=> testosterone + NADP(+) in the intracellular. Testosterone:NADP+ 17-oxidoreductase (EC 1.1.1.239, 1.1.1.51, 1.1.1.62, 1.1.1.63, 1.1.1.64), encoded by MetaCyc_GHHY_2169_MONOMER. KEGG R01838.
- H(+) + NADH(2-) + 5-androstene-3,17-dione <=> dehydroepiandrosterone + NAD(+) in the intracellular. dehydroepiandrosterone:NAD+ oxidoreductase (EC 1.1.1.145, 1.1.1.51), encoded by MetaCyc_GHHY_2169_MONOMER. KEGG R09957.
- H2O + 3-oxocholest-4-en-26-ol + NAD(+) <=> H(+) + NADH(2-) + dioxygen + cholest-4-en-3-one in the intracellular. cholest-4-en-3-one,NADH:oxygen oxidoreductase (26-hydroxylating) (EC 1.14.13.141), encoded by MetaCyc_GHHY_2051_MONOMER. KEGG R09859.

Genes: MetaCyc_GHHY_2502_MONOMER, MetaCyc_GHHY_2169_MONOMER, MetaCyc_GHHY_2051_MONOMER